blankName (saracardoso/Metabolic_Models): Serotonin and melatonin biosynthesis
Organism: Homo sapiens
13 reactions and 29 genes.

- O2 + tetrahydrobiopterin + tryptophan -> 4alpha-hydroxytetrahydrobiopterin + 5-hydroxy-L-tryptophan in the cytosol. MAR04537 (EC 1.14.16.4), encoded by TPH1 or TPH2. KEGG R07213; MetaNetX MNXR107187.
- 5-hydroxy-L-tryptophan + H+ -> CO2 + serotonin in the cytosol. MAR04545 (EC 4.1.1.28), encoded by DDC. PMID 11513473. Rhea 18534, 18533; KEGG R02701; MetaNetX MNXR107676, MNXR95078.
- acetyl-CoA + serotonin -> CoA + H+ + N-acetyl-serotonin in the cytosol. MAR04546 (EC 2.3.1.87), encoded by AANAT. KEGG R02911.
- N-acetyl-serotonin + SAM -> H+ + melatonin + SAH in the cytosol. MAR04547 (EC 2.1.1.4), encoded by ASMT. KEGG R03130.
- 6-hydroxymelatonin + H+ <-> hydroxide + melatonin in the cytosol. MAR04548 (EC 1.14.14.1), encoded by CYP1B1 or CYP1A1 or CYP1A2. PMID 12044950. KEGG R03629; MetaNetX MNXR103669, MNXR108309.
- hydroxide + melatonin -> melatonin radical in the cytosol. MAR04552, no gene assigned. PMID 12044950. Closed in the default model.
- melatonin + O2 -> formyl-N-acetyl-5-methoxykynurenamine in the cytosol. MAR04550 (EC 1.13.11.52), encoded by IDO1 or IDO2. PMID 12044950, 12044950. KEGG R03628; MetaNetX MNXR101457, MNXR108308. Closed in the default model.
- H2O + O2 + serotonin -> 5-hydroxyindoleacetaldehyde + H+ + H2O2 + NH3 in the cytosol. MAR04558 (EC 1.4.3.4), encoded by MAOB or MAOA. KEGG R02908; MetaNetX MNXR95082.
- 5-hydroxyindoleacetaldehyde + H2O + NAD+ -> 5-hydroxyindoleacetate + 2 H+ + NADH in the cytosol. MAR04559 (EC 1.2.1.3), encoded by ALDH3A2 or ALDH2 or ALDH1B1 or ALDH9A1 or ALDH7A1. PMID 8155713, 8605195. KEGG R04903; MetaNetX MNXR109205, MNXR95081. Closed in the default model.
- 5-hydroxyindoleacetaldehyde + H2O + O2 -> 5-hydroxyindoleacetate + H+ + H2O2 in the cytosol. MAR04560 (EC 1.2.3.1), encoded by AOX1. PMID 11569919, 16143537. KEGG R04904; MetaNetX MNXR109206, MNXR95080.
- 5-hydroxyindoleacetaldehyde + H+ + NADPH <-> 5-hydroxytryptophol + NADP+ in the cytosol. MAR04561 (EC 1.1.1.1), encoded by ADHFE1 or ADH6 or ADH1A or ADH7 or ADH1B or ADH5 or ADH4 or ADH1C. PMID 10336614, 10336614, 10336614. MetaNetX MNXR103537.
- 5-hydroxytryptophol + SAM -> 5-methoxytryptophol + H+ + SAH in the cytosol. MAR04563 (EC 2.1.1.6), encoded by COMT or LRRC51 or TOMT. PMID 7743212, 11821057. MetaNetX MNXR103698.
- cyclic-3-hydroxymelatonin + H2O -> hydroxide + melatonin radical in the cytosol. MAR04553, no gene assigned. PMID 12044950. Closed in the default model.